Organism: Homo sapiens
Category: Metabolic

Description
A triglyceride (TG, triacylglycerol, TAG, or triacylglyceride) is an ester derived from glycerol and three fatty acids. Triglycerides are the main constituents of body fat in humans and other animals, as well as vegetable fat. They are also present in the blood to enable the bidirectional transference of adipose fat and blood glucose from the liver, and are a major component of human skin oils. (Wikipedia) De novo biosynthesis of triglycerides is also known as the phosphatidic acid pathway, and it is mainly associated with the liver and adipose tissue. All membrane-localized enzymes are coloured dark green in the image. First, dihydroxyacetone phosphate (or glycerone phosphate) from glycolysis is used by the cytosolic enzyme glycerol-3-phosphate dehydrogenase [NAD(+)] to synthesize sn-glycerol 3-phosphate. Second, the mitochondrial outer membrane enzyme glycerol-3-phosphate acyltransferase esterifies an acyl-group to the sn-1 position of sn-glycerol 3-phosphate to form 1-acyl-sn-glycerol 3-phosphate (lysophosphatidic acid or LPA). The next three steps are localized to the endoplasmic reticulum membrane. The enzyme 1-acyl-sn-glycerol-3-phosphate acyltransferase converts LPA into phosphatidic acid (1,2-diacyl-sn-glycerol 3-phosphate) by esterifying an acyl-group to the sn-2 position of the glycerol backbone. Next, magnesium-dependent phosphatidate phosphatase catalyzes the conversion of phosphatidic acid into diacylglycerol. Last, the enzyme diacylglycerol O-acyltransferase synthesizes triacylglycerol from diacylglycerol and a fatty acyl-CoA.

Reactions and transport
1. NADH + Dihydroxyacetone phosphate + Hydrogen Ion => NAD + Glycerol 3-phosphate; catalysed by Glycerol-3-phosphate dehydrogenase [NAD(+)], cytoplasmic (GPD1)
2. Osbondoyl-CoA + Glycerol 3-phosphate => Coenzyme A + LPA(22:5(4Z,7Z,10Z,13Z,16Z)/0:0); catalysed by Glycerol-3-phosphate acyltransferase 1, mitochondrial (GPAM)
3. Linoleoyl-CoA + LPA(22:5(4Z,7Z,10Z,13Z,16Z)/0:0) => Coenzyme A + PA(22:5(4Z,7Z,10Z,13Z,16Z)/18:2(9Z,12Z)); catalysed by 1-acyl-sn-glycerol-3-phosphate acyltransferase alpha (AGPAT1)
4. PA(22:5(4Z,7Z,10Z,13Z,16Z)/18:2(9Z,12Z)) + Water => DG(22:5(4Z,7Z,10Z,13Z,16Z)/18:2(9Z,12Z)/0:0) + Phosphate; catalysed by Phosphatidate phosphatase LPIN1 (LPIN1)
5. Clupanodonoyl-CoA + DG(22:5(4Z,7Z,10Z,13Z,16Z)/18:2(9Z,12Z)/0:0) => Coenzyme A + TG(22:5(4Z,7Z,10Z,13Z,16Z)/18:2(9Z,12Z)/22:5(7Z,10Z,13Z,16Z,19Z)); catalysed by Diacylglycerol O-acyltransferase 1 (DGAT1)

Linked pathways
Glycolysis via Dihydroxyacetone phosphate

Proteins
Glycerol-3-phosphate acyltransferase 1, mitochondrial (GPAM, Q9HCL2); Glycerol-3-phosphate dehydrogenase [NAD(+)], cytoplasmic (GPD1, P21695); 1-acyl-sn-glycerol-3-phosphate acyltransferase alpha (AGPAT1, Q99943); Diacylglycerol O-acyltransferase 1 (DGAT1, O75907); Phosphatidate phosphatase LPIN1 (LPIN1, Q14693)

Metabolites
Clupanodonoyl-CoA; Coenzyme A; DG(22:5(4Z,7Z,10Z,13Z,16Z)/18:2(9Z,12Z)/0:0); Dihydroxyacetone phosphate; Glycerol 3-phosphate; Hydrogen Ion; LPA(22:5(4Z,7Z,10Z,13Z,16Z)/0:0); Linoleoyl-CoA; NAD; NADH; Osbondoyl-CoA; PA(22:5(4Z,7Z,10Z,13Z,16Z)/18:2(9Z,12Z)); Phosphate; TG(22:5(4Z,7Z,10Z,13Z,16Z)/18:2(9Z,12Z)/22:5(7Z,10Z,13Z,16Z,19Z)); Water

References
PMID 18238778, PMID 21873652, PMID 16214399, PMID 8944226, PMID 24549054, PMID 7772607, PMID 14702039, PMID 17974005

Pathway: De Novo Triacylglycerol Biosynthesis TG(22:5(4Z,7Z,10Z,13Z,16Z)/18:2(9Z,12Z)/22:5(7Z,10Z,13Z,16Z,19Z)) (SMP0025546, PW026421)